HOT1A3_NCBI_EC_numbers_nogap_model_SEED_model (wosnat/HOT1A3-model): alpha-Linolenic acid metabolism
Organism: an organism or community that the file does not name
10 reactions and 6 genes.
The model file names no subsystems; reactions are grouped by the subsystem or pathway that their identifiers have in BiGG, VMH, KEGG or MetaCyc, so a group may be only a fragment of its pathway.

1. rxn07680, EC 1.1.1.211, 1.1.1.35
   NAD + 3-Hydroxy-OPC8-CoA <=> NADH + H+ + 3-Oxo-OPC8-CoA  (cytosol_0)
   Genes: ACZ81_RS06160

2. rxn07689, EC 2.3.1.16
   Acetyl-CoA + (+)-7-Isojasmonic acid CoA => CoA + 3-Oxo-OPC4-CoA  (cytosol_0)
   Genes: ACZ81_RS06155 or ACZ81_RS02645 or ACZ81_RS08280 or ACZ81_RS08655

3. rxn07688, EC 1.1.1.211, 1.1.1.35
   NAD + 3-Hydroxy-OPC4-CoA <=> NADH + H+ + 3-Oxo-OPC4-CoA  (cytosol_0)
   Genes: ACZ81_RS06160

4. rxn07681, EC 2.3.1.16
   Acetyl-CoA + OPC6-CoA => CoA + 3-Oxo-OPC8-CoA  (cytosol_0)
   Genes: ACZ81_RS02645 or ACZ81_RS06155 or ACZ81_RS08655 or ACZ81_RS08280

5. rxn07687, EC 4.2.1.17, 4.2.1.74
   3-Hydroxy-OPC4-CoA <=> H2O + trans-2-Enoyl-OPC4-CoA  (cytosol_0)
   Genes: ACZ81_RS06160

6. rxn07692, EC 3.2.1.-
   H2O + (+)-7-Isojasmonic acid CoA => CoA + 2 H+ + (+)-7-Isojasmonic acid  (cytosol_0)
   Genes: ACZ81_RS05035

7. rxn07684, EC 1.1.1.211, 1.1.1.35
   NAD + 3-Hydroxy-OPC6-CoA <=> NADH + H+ + 3-Oxo-OPC6-CoA  (cytosol_0)
   Genes: ACZ81_RS06160

8. rxn07685, EC 2.3.1.16
   Acetyl-CoA + OPC4-CoA => CoA + 3-Oxo-OPC6-CoA  (cytosol_0)
   Genes: ACZ81_RS08280 or ACZ81_RS08655 or ACZ81_RS06155 or ACZ81_RS02645

9. rxn07679, EC 4.2.1.17, 4.2.1.74
   3-Hydroxy-OPC8-CoA <=> H2O + trans-2-Enoyl-OPC8-CoA  (cytosol_0)
   Genes: ACZ81_RS06160

10. rxn07683, EC 4.2.1.17, 4.2.1.74
   3-Hydroxy-OPC6-CoA <=> H2O + trans-2-Enoyl-OPC6-CoA  (cytosol_0)
   Genes: ACZ81_RS06160